# Thiamine metabolism - Alteromonas mediterranea UM7
KEGG pathway amai00730
Organism: Alteromonas mediterranea UM7 (Prokaryotes > Bacteria > other Gammaproteobacteria > Alteromonas)
Derived from the reference map by orthology, which does not show that the pathway is active here.
Class: Metabolism > Metabolism of cofactors and vitamins

[Thiamine biosynthesis, prokaryotes, AIR (+ DXP/tyrosine) => TMP/TPP (module M00127, partly present)]
(1) Sulfur-carrier protein => Adenylyl-[sulfur-carrier protein]. Sulfur-carrier protein + ATP <=> Adenylyl-[sulfur-carrier protein] + Diphosphate (R07459, EC 2.7.7.73). Catalysed by sulfur carrier protein ThiS adenylyltransferase: I635_00650.
(2) Adenylyl-[sulfur-carrier protein] => Thiocarboxy-[sulfur-carrier protein]. Reaction R07461. No gene is listed for this step.
(3) New starting compound: L-Tyrosine => Iminoglycine. L-Tyrosine + S-Adenosyl-L-methionine + Reduced acceptor <=> Iminoglycine + 4-Cresol + 5'-Deoxyadenosine + L-Methionine + Acceptor (R10246, EC 4.1.99.19). Catalysed by 2-iminoacetate synthase: thiH (I635_00635).
(4) 1-Deoxy-D-xylulose 5-phosphate + Iminoglycine + Thiocarboxy-[sulfur-carrier protein] => 2-[(2R,5Z)-2-Carboxy-4-methylthiazol-5(2H)-ylidene]ethyl phosphate. 1-Deoxy-D-xylulose 5-phosphate + Iminoglycine + Thiocarboxy-[sulfur-carrier protein] <=> 2-[(2R,5Z)-2-Carboxy-4-methylthiazol-5(2H)-ylidene]ethyl phosphate + Sulfur-carrier protein + 2 H2O (R10247, EC 2.8.1.10). Catalysed by thiazole synthase: thiG (I635_00640).
(5) 2-[(2R,5Z)-2-Carboxy-4-methylthiazol-5(2H)-ylidene]ethyl phosphate => 2-(2-Carboxy-4-methylthiazol-5-yl)ethyl phosphate. Reaction R09977. No gene is listed for this step.
(6) New starting compound: Aminoimidazole ribotide => 4-Amino-2-methyl-5-(phosphooxymethyl)pyrimidine. Aminoimidazole ribotide + S-Adenosyl-L-methionine <=> 4-Amino-2-methyl-5-(phosphooxymethyl)pyrimidine + 5'-Deoxyadenosine + L-Methionine + Formate + CO (R03472, EC 4.1.99.17). Catalysed by phosphomethylpyrimidine synthase: I635_00660.
(7) 4-Amino-2-methyl-5-(phosphooxymethyl)pyrimidine => 4-Amino-5-hydroxymethyl-2-methylpyrimidine diphosphate. ATP + 4-Amino-2-methyl-5-(phosphooxymethyl)pyrimidine <=> ADP + 4-Amino-5-hydroxymethyl-2-methylpyrimidine diphosphate (R04509, EC 2.7.4.7). Catalysed by hydroxymethylpyrimidine kinase / phosphomethylpyrimidine kinase / thiamine-phosphate diphosphorylase: I635_00655.
(8) 4-Amino-5-hydroxymethyl-2-methylpyrimidine diphosphate + 2-(2-Carboxy-4-methylthiazol-5-yl)ethyl phosphate => Thiamin monophosphate. 4-Amino-5-hydroxymethyl-2-methylpyrimidine diphosphate + 2-(2-Carboxy-4-methylthiazol-5-yl)ethyl phosphate <=> Thiamin monophosphate + Diphosphate + CO2 (R10712, EC 2.5.1.3). Catalysed by hydroxymethylpyrimidine kinase / phosphomethylpyrimidine kinase / thiamine-phosphate diphosphorylase: I635_00655.
(9) Thiamin monophosphate => Thiamin diphosphate. ATP + Thiamin monophosphate <=> ADP + Thiamin diphosphate (R00617, EC 2.7.4.16). Catalysed by thiamine-monophosphate kinase: I635_13305.

[Thiamine salvage pathway, HMP/HET => TMP (module M00899, partly present)]
(1) 5-(2-Hydroxyethyl)-4-methylthiazole => 4-Methyl-5-(2-phosphooxyethyl)thiazole. Reaction R04448. No gene is listed for this step.
(2) New starting compound: 4-Amino-5-hydroxymethyl-2-methylpyrimidine => 4-Amino-2-methyl-5-(phosphooxymethyl)pyrimidine. ATP + 4-Amino-5-hydroxymethyl-2-methylpyrimidine <=> ADP + 4-Amino-2-methyl-5-(phosphooxymethyl)pyrimidine (R03471, EC 2.7.1.49). Catalysed by hydroxymethylpyrimidine kinase / phosphomethylpyrimidine kinase / thiamine-phosphate diphosphorylase: I635_00655.
(3) 4-Amino-2-methyl-5-(phosphooxymethyl)pyrimidine => 4-Amino-5-hydroxymethyl-2-methylpyrimidine diphosphate. Reaction R04509 (I635_00655), as in step 7 of module M00127.
(4) 4-Amino-5-hydroxymethyl-2-methylpyrimidine diphosphate + 4-Methyl-5-(2-phosphooxyethyl)thiazole => Thiamin monophosphate. 4-Amino-5-hydroxymethyl-2-methylpyrimidine diphosphate + 4-Methyl-5-(2-phosphooxyethyl)thiazole <=> Diphosphate + Thiamin monophosphate (R03223, EC 2.5.1.3). Catalysed by hydroxymethylpyrimidine kinase / phosphomethylpyrimidine kinase / thiamine-phosphate diphosphorylase: I635_00655.

[Further reactions]
  Thiamin monophosphate => Thiamine. Thiamin monophosphate + H2O <=> Thiamine + Orthophosphate (R02135, EC 3.1.3.1, 3.1.3.100). Catalysed by alkaline phosphatase: I635_13920; ribosome biogenesis GTPase / thiamine phosphate phosphatase: I635_02500.
  Thiamin diphosphate => Thiamin monophosphate. Thiamin diphosphate + H2O <=> Thiamin monophosphate + Orthophosphate (R00615, EC 3.6.1.-). Catalysed by ribosome biogenesis GTPase / thiamine phosphate phosphatase: I635_02500.
  Thiamin diphosphate => Thiamin triphosphate. Thiamin diphosphate + ADP <=> Thiamin triphosphate + AMP (R11319, EC 2.7.4.3). Catalysed by adenylate kinase: I635_13120.
  D-Glyceraldehyde 3-phosphate + Pyruvate => 1-Deoxy-D-xylulose 5-phosphate. Pyruvate + D-Glyceraldehyde 3-phosphate <=> 1-Deoxy-D-xylulose 5-phosphate + CO2 (R05636, EC 2.2.1.7). Catalysed by 1-deoxy-D-xylulose-5-phosphate synthase: I635_13295.
  [Enzyme]-cysteine + L-Cysteine => [Enzyme]-S-sulfanylcysteine. [Enzyme]-cysteine + L-Cysteine <=> [Enzyme]-S-sulfanylcysteine + L-Alanine (R07460, EC 2.8.1.7). Catalysed by cysteine desulfurase: I635_13785.

[Compounds on the reference map, across all species]
NAD+; Pyridoxal phosphate; Pyruvate; Glycine; Thiamin diphosphate; L-Tyrosine; L-Cysteine; D-Glyceraldehyde 3-phosphate; Thiamine; Thiamin monophosphate; 4-Amino-5-hydroxymethyl-2-methylpyrimidine; Thiamine acetic acid; Thiamin triphosphate; Aminoimidazole ribotide; 5-(2-Hydroxyethyl)-4-methylthiazole; 4-Methyl-5-(2-phosphooxyethyl)thiazole; 4-Amino-2-methyl-5-(phosphooxymethyl)pyrimidine; 4-Amino-5-hydroxymethyl-2-methylpyrimidine diphosphate; Thiamine aldehyde; 1-Deoxy-D-xylulose 5-phosphate; Iminoglycine; Sulfur-carrier protein; [Enzyme]-cysteine; [Enzyme]-S-sulfanylcysteine; Adenylyl-[sulfur-carrier protein]; Thiocarboxy-[sulfur-carrier protein]; N-Formyl-4-amino-5-aminomethyl-2-methylpyrimidine; 2-[(2R,5Z)-2-Carboxy-4-methylthiazol-5(2H)-ylidene]ethyl phosphate; 2-(2-Carboxy-4-methylthiazol-5-yl)ethyl phosphate; 4-Amino-5-aminomethyl-2-methylpyrimidine; ADP-5-ethyl-4-methylthiazole-2-carboxylate

[Related pathways]
  Glycolysis / Gluconeogenesis; Purine metabolism; Glycine, serine and threonine metabolism; Cysteine and methionine metabolism; Phenylalanine, tyrosine and tryptophan biosynthesis; Vitamin B6 metabolism
